Alanine, aspartate and glutamate metabolism in Parabacteroides distasonis
Subsystem of Parabacteroides_distasonis (ChildrenGutMicrobialGEMs), a genome-scale metabolic model of Parabacteroides distasonis. It holds 17 reactions.

1. L-1-Pyrroline-5-carboxylate:NAD+ oxidoreductase, EC 1.5.1.12
   2 H2O + NAD + 1-Pyrroline-5-carboxylate <=> H+ + NADH + L-Glutamate  (cytosol)
   KEGG R00707

2. L-Glutamate:ammonia ligase (ADP-forming), EC 6.3.1.2
   ATP + L-Glutamate + NH3 => H+ + ADP + Phosphate + L-Glutamine  (cytosol)
   KEGG R00253

3. L-Glutamate:NADP+ oxidoreductase (transaminating), EC 1.4.1.13
   NADP + 2 L-Glutamate <=> H+ + NADPH + L-Glutamine + 2-Oxoglutarate  (cytosol)
   KEGG R00114

4. L-Aspartate:2-oxoglutarate aminotransferase, EC 2.6.1.1
   L-Aspartate + 2-Oxoglutarate <=> Oxaloacetate + L-Glutamate  (cytosol)
   KEGG R00355

5. L-Glutamate 1-carboxy-lyase, EC 4.1.1.15
   H+ + L-Glutamate => CO2 + GABA  (cytosol)
   KEGG R00261

6. L-Glutamate:NADP+ oxidoreductase (deaminating), EC 1.4.1.3
   H2O + NADP + L-Glutamate <=> H+ + NADPH + NH3 + 2-Oxoglutarate  (cytosol)
   KEGG R00248

7. L-Glutamate:NAD+ oxidoreductase (deaminating), EC 1.4.1.2
   H2O + NAD + L-Glutamate <=> H+ + NADH + NH3 + 2-Oxoglutarate  (cytosol)
   KEGG R00243

8. L-Glutamine amidohydrolase, EC 3.5.1.2
   H2O + L-Glutamine => L-Glutamate + NH3  (cytosol)
   KEGG R00256

9. L-aspartate:L-glutamine amido-ligase (AMP-forming), EC 6.3.5.4
   ATP + H2O + L-Aspartate + L-Glutamine => PPi + L-Glutamate + AMP + L-Asparagine  (cytosol)
   KEGG R00578

10. L-Glutamine:D-fructose-6-phosphate aminotransferase (hexose, EC 2.6.1.16
   D-fructose-6-phosphate + L-Glutamine => L-Glutamate + D-Glucosamine phosphate  (cytosol)
   Genes: unknown gene
   KEGG R00768

11. L-Aspartic acid:oxygen oxidoreductase (deaminating), EC 1.4.3.16
   H2O + L-Aspartate + O2 => Oxaloacetate + NH3 + H2O2  (cytosol)
   KEGG R00357

12. L-Citrulline:L-aspartate ligase (AMP-forming), EC 6.3.4.5
   ATP + L-Aspartate + Citrulline <=> PPi + L-Argininosuccinate + AMP  (cytosol)
   KEGG R01954

13. N-(L-Argininosuccinate) arginie-lyase, EC 4.3.2.1
   L-Argininosuccinate <=> Fumarate + L-Arginine  (cytosol)
   KEGG R01086

14. L-Aspartate ammonia-lyase, EC 3.5.1.38
   L-Aspartate <=> Fumarate + NH3  (cytosol)
   KEGG R00490

15. L-Aspartate:ammonia ligase (AMP-forming), EC 6.3.1.1
   ATP + L-Aspartate + NH3 => PPi + AMP + L-Asparagine  (cytosol)
   KEGG R00483

16. L-Alanine:NAD+ oxidoreductase (deaminating), EC 1.4.1.1
   H2O + L-Alanine + NAD <=> H+ + NADH + Pyruvate + NH3  (cytosol)
   KEGG R00396

17. L-Alanine:glyoxylate aminotransferase, EC 2.6.1.44
   L-Alanine + Glyoxalate => Glycine + Pyruvate  (cytosol)
   Genes: unknown gene
   KEGG R00369